Carotenoid biosynthesis in Tannerella forsythia 92A2
Subsystem of 203275.8 (emmamglass/ProbioticsAndWomensHealth), a genome-scale metabolic model of Tannerella forsythia 92A2. It holds 5 reactions and 1 gene.
The model file names no subsystems; reactions are grouped by the subsystem or pathway that their identifiers have in BiGG, VMH, KEGG or MetaCyc, so a group may be only a fragment of its pathway.
Gene identifiers with a prefix, such as maru:FIU81_13870, appear to be sequence matches in KEGG and can belong to other species.

1. S-Adenosyl-L-Methionine:Demethylspheroidene O-Methyltransferase, EC 2.1.1.-, 2.1.1.210
   3,4-Dehydrorhodopin + S-Adenosyl-L-methionine <-> Anhydrorhodovibrin + S-Adenosyl-homocysteine + H+  (cytosol)
   Genes: maru:FIU81_13870

2. S-Adenosyl-L-Methionine:Demethylspheroidene O-Methyltransferase, EC 2.1.1.-, 2.1.1.210
   Hydroxyspirilloxanthin + S-Adenosyl-L-methionine <-> Spirilloxanthin + S-Adenosyl-homocysteine + H+  (cytosol)
   Genes: maru:FIU81_13870

3. S-Adenosyl-L-Methionine:Demethylspheroidene O-Methyltransferase, EC 2.1.1.210
   Rhodopin + S-Adenosyl-L-methionine <-> 3,4-Dihydroanhydrorhodovibrin + S-Adenosyl-homocysteine + H+  (cytosol)
   Genes: maru:FIU81_13870

4. S-Adenosyl-L-Methionine:Demethylspheroidene O-Methyltransferase, EC 2.1.1.210
   3',4'-Dihydrorhodovibrin + S-Adenosyl-L-methionine <-> 3,4,3',4'-Tetrahydrospirilloxanthin + S-Adenosyl-homocysteine + H+  (cytosol)
   Genes: maru:FIU81_13870

5. S-Adenosyl-L-Methionine:Demethylspheroidene O-Methyltransferase, EC 2.1.1.210
   Demethylspheroidene + S-Adenosyl-L-methionine <-> Spheroidene + S-Adenosyl-homocysteine + H+  (cytosol)
   Genes: maru:FIU81_13870